Pathway: Pyruvate metabolism - Xanthomonas citri pv. citri MN11
KEGG pathway xcr00620
Organism: Xanthomonas citri pv. citri MN11 (Prokaryotes > Bacteria > other Gammaproteobacteria > Xanthomonas)
Genes are placed on KEGG's reference pathway by orthology. The organism may not use every step.
Class: Metabolism > Carbohydrate metabolism

[Pyruvate oxidation, pyruvate => acetyl-CoA (module M00307, complete in this genome)]
1) Pyruvate + Thiamin diphosphate => 2-(alpha-Hydroxyethyl)thiamine diphosphate. Pyruvate + Thiamin diphosphate <=> 2-(alpha-Hydroxyethyl)thiamine diphosphate + CO2 (R00014, EC 1.2.4.1). Catalysed by pyruvate dehydrogenase E1 component: J163_00694.
2) 2-(alpha-Hydroxyethyl)thiamine diphosphate + Enzyme N6-(lipoyl)lysine <=> [Dihydrolipoyllysine-residue acetyltransferase] S-acetyldihydrolipoyllysine + Thiamin diphosphate (R03270, EC 1.2.4.1). Catalysed by pyruvate dehydrogenase E1 component: J163_00694.
3) [Dihydrolipoyllysine-residue acetyltransferase] S-acetyldihydrolipoyllysine <=> Acetyl-CoA + Enzyme N6-(dihydrolipoyl)lysine. Acetyl-CoA + Enzyme N6-(dihydrolipoyl)lysine <=> CoA + [Dihydrolipoyllysine-residue acetyltransferase] S-acetyldihydrolipoyllysine (R02569, EC 2.3.1.12). Catalysed by pyruvate dehydrogenase E2 component (dihydrolipoyllysine-residue acetyltransferase): J163_03818.
Alternative to steps 1-3: Pyruvate => Acetyl-CoA. Pyruvate + CoA + NAD+ <=> Acetyl-CoA + CO2 + NADH + H+ (R00209, EC 1.2.1.104). Catalysed by pyruvate dehydrogenase E1 component: J163_00694; dihydrolipoyl dehydrogenase: J163_01681, J163_03816; pyruvate dehydrogenase E2 component (dihydrolipoyllysine-residue acetyltransferase): J163_03818.
4) Enzyme N6-(dihydrolipoyl)lysine <=> Enzyme N6-(lipoyl)lysine. Enzyme N6-(dihydrolipoyl)lysine + NAD+ <=> Enzyme N6-(lipoyl)lysine + NADH + H+ (R07618, EC 1.8.1.4). Catalysed by dihydrolipoyl dehydrogenase: J163_01681, J163_03816.

[CAM (Crassulacean acid metabolism), dark (module M00168, complete in this genome)]
1) Phosphoenolpyruvate + CO2 => Oxaloacetate. Orthophosphate + Oxaloacetate <=> H2O + Phosphoenolpyruvate + CO2 (R00345, EC 4.1.1.31). Catalysed by phosphoenolpyruvate carboxylase: J163_00929.
2) Oxaloacetate <=> (S)-Malate. (S)-Malate + NAD+ <=> Oxaloacetate + NADH + H+ (R00342, EC 1.1.1.37). Catalysed by malate dehydrogenase: J163_01129.

[Further reactions]
(S)-Malate <=> Pyruvate + CO2. (S)-Malate + NADP+ <=> Pyruvate + CO2 + NADPH + H+ (R00216, EC 1.1.1.40). Catalysed by malate dehydrogenase (oxaloacetate-decarboxylating)(NADP+): J163_03630.
Pyruvate <=> Phosphoenolpyruvate. ATP + Pyruvate + H2O <=> AMP + Phosphoenolpyruvate + Orthophosphate (R00199, EC 2.7.9.2). Catalysed by pyruvate, water dikinase: J163_02188.
Phosphoenolpyruvate => Pyruvate. ATP + Pyruvate <=> ADP + Phosphoenolpyruvate (R00200, EC 2.7.1.40). Catalysed by pyruvate kinase: J163_03503.
Acetyl phosphate => Acetate. Acetyl phosphate + H2O <=> Acetate + Orthophosphate (R00317, EC 3.6.1.7). Catalysed by acylphosphatase: J163_01061.
Acetate <=> Acetyl adenylate. ATP + Acetate <=> Diphosphate + Acetyl adenylate (R00316, EC 6.2.1.1). Catalysed by acetyl-CoA synthetase: J163_04309.
Acetyl adenylate <=> Acetyl-CoA. Acetyl adenylate + CoA <=> AMP + Acetyl-CoA (R00236, EC 6.2.1.1). Catalysed by acetyl-CoA synthetase: J163_04309.
Acetyl-CoA => Acetoacetyl-CoA. 2 Acetyl-CoA <=> CoA + Acetoacetyl-CoA (R00238, EC 2.3.1.9). Catalysed by acetyl-CoA C-acetyltransferase: J163_00327, J163_01489.
Acetyl-CoA => (S)-Malate. (S)-Malate + CoA <=> Acetyl-CoA + H2O + Glyoxylate (R00472, EC 2.3.3.9). Catalysed by malate synthase: J163_00371.
Pyruvate => Acetate. Pyruvate + Ubiquinone + H2O <=> Acetate + Ubiquinol + CO2 (R03145, EC 1.2.5.1). Catalysed by pyruvate dehydrogenase (quinone): J163_00338.
Acetyl-CoA => Malonyl-CoA. ATP + Acetyl-CoA + HCO3- <=> ADP + Orthophosphate + Malonyl-CoA (R00742, EC 6.4.1.2). Catalysed by acetyl-CoA carboxylase, biotin carboxylase subunit: J163_00647; acetyl-CoA carboxylase carboxyl transferase subunit alpha: J163_01547; acetyl-CoA carboxylase carboxyl transferase subunit beta: J163_02878; acetyl-CoA carboxylase biotin carboxyl carrier protein: J163_00649.
Acetyl-CoA => alpha-Isopropylmalate. alpha-Isopropylmalate + CoA <=> Acetyl-CoA + 3-Methyl-2-oxobutanoic acid + H2O (R01213, EC 2.3.3.13). Catalysed by 2-isopropylmalate synthase: J163_03615.
Phosphoenolpyruvate => Pyruvate. Nucleoside triphosphate + Pyruvate <=> NDP + Phosphoenolpyruvate (R02320, EC 2.7.1.40). Catalysed by pyruvate kinase: J163_03503.
(S)-Malate <=> Fumarate. (S)-Malate <=> Fumarate + H2O (R01082, EC 4.2.1.2). Catalysed by fumarate hydratase, class I: J163_01603; fumarate hydratase, class II: J163_01690.
(S)-Lactate => Pyruvate. (S)-Lactate + 2 Ferricytochrome c <=> Pyruvate + 2 Ferrocytochrome c + 2 H+ (R00196, EC 1.1.2.3). Catalysed by L-lactate dehydrogenase (cytochrome): J163_00245.
Ethanol <=> Acetaldehyde. Ethanol + NADP+ <=> Acetaldehyde + NADPH + H+ (R00746, EC 1.1.1.2). Catalysed by alcohol dehydrogenase (NADP+): J163_00141.
Acetaldehyde <=> Acetate. Acetaldehyde + NAD+ + H2O <=> Acetate + NADH + H+ (R00710, EC 1.2.1.3). Catalysed by aldehyde dehydrogenase (NAD+): J163_04370, J163_01005.
Acetaldehyde <=> Acetate. Acetaldehyde + NADP+ + H2O <=> Acetate + NADPH + H+ (R00711, EC 1.2.1.-). Catalysed by aldehyde dehydrogenase: J163_00240.
Ethanol <=> Acetaldehyde. Ethanol + NAD+ <=> Acetaldehyde + NADH + H+ (R00754, EC 1.1.1.1). Catalysed by alcohol dehydrogenase: J163_02991; S-(hydroxymethyl)glutathione dehydrogenase / alcohol dehydrogenase: J163_00853, J163_00769.
(R)-S-Lactoylglutathione => (R)-Lactate. (R)-S-Lactoylglutathione + H2O <=> Glutathione + (R)-Lactate (R01736, EC 3.1.2.6). Catalysed by hydroxyacylglutathione hydrolase: J163_01217.
(R)-S-Lactoylglutathione <=> Methylglyoxal. (R)-S-Lactoylglutathione <=> Glutathione + Methylglyoxal (R02530, EC 4.4.1.5). Catalysed by lactoylglutathione lyase: J163_03789.

[Other genes on the map]
J163_02889: Lactate dehydrogenase [K00090; EC 1.1.1.79, 1.1.1.81, 1.1.1.215]

[Modules complete in this genome]
CAM (Crassulacean acid metabolism), dark (M00168)
Pyruvate oxidation, pyruvate => acetyl-CoA (M00307)
